model_modified (SysBioChalmers/EnzymeConstrained_humanModels): Cholesterol metabolism
Organism: Homo sapiens
51 reactions and 27 genes.

1. HMR_1437, EC 2.3.3.10
   acetoacetyl-CoA + acetyl-CoA + H2O => CoA + H+ + HMG-CoA  (cytosol)
   Genes: HMGCS1
   Evidence: PMID 7913309, 11087424, 11108725, 1358203, 7893153

2. HMR_1451, EC 4.1.1.33
   (R)-5-diphosphomevalonate + ATP => ADP + CO2 + isopentenyl-pPP + Pi  (cytosol)
   Genes: MVD
   Evidence: PMID 8626466, 11108725, 12121718, 12520181, 12736493, 12913254, 14972328, 15467276, 17180682, 9375384

3. HMR_1457, EC 2.5.1.1, 2.5.1.10, 2.5.1.29
   dimethylallyl-PP + isopentenyl-pPP => geranyl-PP + PPi  (cytosol)
   Genes: GGPS1 or FDPS
   Evidence: PMID 10026212, 9741684, 16684881, 11108725, 12121718, 17180682, 7295734, 8119922, 8188698

4. HMR_1460, EC 2.5.1.1, 2.5.1.10, 2.5.1.29
   geranyl-PP + isopentenyl-pPP => farnesyl-PP + PPi  (cytosol)
   Genes: GGPS1 or FDPS
   Evidence: PMID 10026212, 9741684, 16684881, 11108725, 12121718, 17180682, 7295734, 8119922, 8188698

5. HMR_1531, EC 1.14.13.15
   H+ + NADH + O2 + provitamin D3 => 27alpha-hydroxy-7-dehydrocholesterol + H2O + NAD+  (cytosol)
   Genes: CYP27A1
   Evidence: PMID 11254748, 12581873

6. HMR_1570, EC 1.3.1.72
   H+ + NADPH + zymosterol => cholestenol + NADP+  (cytosol)
   Genes: DHCR24
   Evidence: PMID 12162789, 9291139, 9638657

7. HMR_1577, EC 4.1.3.4
   HMG-CoA => acetoacetate + acetyl-CoA  (mitochondria)
   Genes: HMGCL
   Evidence: PMID 8440722, 164460

8. HMR_1576, EC 6.2.1.16
   acetoacetate + ATP + CoA => acetoacetyl-CoA + AMP + PPi  (mitochondria)
   Genes: AACS
   Evidence: PMID 4073493

9. HMR_3105, EC 2.3.1.9
   acetoacetyl-CoA + CoA <=> 2 acetyl-CoA  (peroxisome)
   Genes: ACAT2
   Evidence: PMID 10064897, 10806397, 1121274, 11330060, 15733928, 1679347, 16927236, 17236799, 1735445, 1979337, 3194209, 6131897, 6378901, 7911016, 8241273

10. HMR_4630, EC 1.1.1.34
   2 H+ + HMG-CoA + 2 NADPH => (R)-mevalonate + CoA + 2 NADP+  (peroxisome)
   Genes: HMGCR
   Evidence: PMID 10698924, 11108725, 12454262, 3745272, 3883347

11. Mevalonate Kinase (ATP), EC 2.7.1.36
   (R)-mevalonate + ATP => ADP + H+ + (R)-5-phosphomevalonate  (peroxisome)
   Genes: MVK
   Evidence: PMID 11111079

12. Phosphomevalonate Kinase, EC 2.7.4.2
   ATP + (R)-5-phosphomevalonate => ADP + (R)-5-diphosphomevalonate  (peroxisome)
   Genes: PMVK
   Evidence: PMID 11111079

13. Diphosphomevalonate Decarboxylase, EC 4.1.1.33
   ATP + (R)-5-diphosphomevalonate => ADP + CO2 + isopentenyl-pPP + Pi  (peroxisome)
   Genes: MVD
   Evidence: PMID 8188698

14. Dimethylallyltranstransferase, EC 2.5.1.1
   isopentenyl-pPP + dimethylallyl-PP => PPi + geranyl-PP  (peroxisome)
   Genes: FDPS
   Evidence: PMID 8188698

15. Geranyltranstransferase, EC 2.5.1.10
   isopentenyl-pPP + geranyl-PP => PPi + farnesyl-PP  (peroxisome)
   Genes: FDPS
   Evidence: PMID 8188698

16. Isopentenyl-Diphosphate D-Isomerase, EC 5.3.3.2
   isopentenyl-pPP <=> dimethylallyl-PP  (peroxisome)
   Genes: IDI1
   Evidence: PMID 11111079

17. Hydroxymethylglutaryl Coenzyme A Lyase, EC 4.1.3.4
   HMG-CoA => acetyl-CoA + acetoacetate  (peroxisome)
   Genes: HMGCL
   Evidence: PMID 11111079

18. Cholesterol Monooxygenase, EC 1.14.15.6
   cholesterol + H+ + NADPH + O2 <=> H2O + NADP+ + 20-hydroxycholesterol  (mitochondria)
   Evidence: PMID 1525048

19. Sterol O-Acyltransferase (Acyl-Coenzyme A: Cholesterol Acyltransferase) 1, EC 2.4.99.9
   cholesterol + R Group 1 Coenzyme A => CoA + Cholesterol Ester  (cytosol)
   Genes: SOAT1
   Evidence: PMID 15850387, 8407899

20. Squalene Synthase, EC 2.5.1.21
   H+ + NADPH + 2 farnesyl-PP => NADP+ + 2 PPi + squalene  (endoplasmic reticulum)
   Genes: FDFT1
   Evidence: PMID 1318747

21. Squalene Epoxidase, Endoplasmic Reticular (NADP), EC 1.14.99.7
   H+ + NADPH + O2 + squalene => H2O + NADP+ + squalene 2,3-oxide  (endoplasmic reticulum)
   Genes: SQLE
   Evidence: PMID 1964954

22. Lanosterol Synthase, EC 5.4.99.7
   squalene 2,3-oxide => lanosterol  (endoplasmic reticulum)
   Genes: LSS
   Evidence: PMID 17925399, 17925400, 18830876, 18830877

23. Lanosterol, NADPH:Oxygen Oxidoreductase (14-Methyl Cleaving), EC 1.14.13.70
   2 H+ + 3 NADPH + 3 O2 + lanosterol <=> formate + 4 H2O + 3 NADP+ + 4,4-dimethyl-5alpha-cholesta-8,14,24-trien-3beta-ol  (endoplasmic reticulum)
   Genes: CYP51A1
   Evidence: PMID 11969204, 7946524

24. C-14 Sterol Reductase, EC 1.3.1.70
   H+ + NADPH + 4,4-dimethyl-5alpha-cholesta-8,14,24-trien-3beta-ol => NADP+ + 14-demethyllanosterol  (endoplasmic reticulum)
   Genes: TM7SF2
   Evidence: PMID 16784888

25. C-4 Sterol Methyl Oxidase (4, 4-Dimethylzymosterol), EC 4.2.1.17
   3 H+ + 3 NADPH + 3 O2 + 14-demethyllanosterol => 4 H2O + 3 NADP+ + 4alpha-carboxy-4beta-methyl-5alpha-cholesta-8,24-dien-3beta-ol  (endoplasmic reticulum)
   Genes: MSMO1

26. C-3 Sterol Dehydrogenase (4-Methylzymosterol)
   NADP+ + 4alpha-carboxy-4beta-methyl-5alpha-cholesta-8,24-dien-3beta-ol => CO2 + H+ + NADPH + 3-keto-4-methylzymosterol  (endoplasmic reticulum)
   Genes: NSDHL
   Evidence: PMID 10710235, 14506130

27. C-4 Methyl Sterol Oxidase
   NADP+ + O2 + 3-keto-4-methylzymosterol => CO2 + H+ + NADPH + Zymosterol Intermediate 2  (endoplasmic reticulum)
   Genes: NSDHL

28. C-3 Sterol Keto Reductase (Zymosterol), EC 4.2.1.17
   H+ + NADPH + Zymosterol Intermediate 2 => NADP+ + zymosterol  (endoplasmic reticulum)
   Genes: HSD17B4
   Evidence: PMID 12829805

29. 3-Beta-Hydroxysteroid-Delta (8), Delta (7)-Isomerase, EC 5.3.3.5
   zymosterol => 5alpha-cholesta-7,24-dien-3beta-ol  (endoplasmic reticulum)
   Genes: EBP
   Evidence: PMID 10391219

30. Lathosterol Oxidase, EC 1.3.3.2
   H+ + NADPH + O2 + 5alpha-cholesta-7,24-dien-3beta-ol => 2 H2O + NADP+ + 7-dehydrodesmosterol  (endoplasmic reticulum)
   Genes: SC5D
   Evidence: PMID 10344195

31. 7-Dehydrocholesterol Reductase, EC 1.3.1.21
   H+ + NADPH + 7-dehydrodesmosterol => NADP+ + desmosterol  (endoplasmic reticulum)
   Genes: DHCR7
   Evidence: PMID 9465114

32. 24-Dehydrocholesterol Reductase [Precursor], EC 2.3.1.42
   FADH2 + desmosterol => cholesterol + FAD  (endoplasmic reticulum)
   Genes: DHCR24
   Evidence: PMID 17984220, 19520779, 19520780

33. Desmosterol Reductase
   H+ + NADPH + desmosterol => cholesterol + NADP+  (endoplasmic reticulum)
   Genes: DHCR24
   Evidence: PMID 17015489, 18216769, 6833883, 11229876

34. Lanosterol D24-Reductase, EC 1.3.1.72
   NADP+ + lathosterol <=> H+ + NADPH + 5alpha-cholesta-7,24-dien-3beta-ol  (endoplasmic reticulum)
   Genes: DHCR24
   Evidence: PMID 7946524

35. Delta24-Sterol Reductase, EC 1.3.1.72
   H+ + NADPH + zymosterol <=> NADP+ + cholestenol  (endoplasmic reticulum)
   Genes: DHCR24
   Evidence: PMID 12162789, 9291139, 9638657

36. 3-Beta-Hydroxysteroid-Delta (8), Delta (7)-Isomerase, EC 5.3.3.5
   cholestenol => lathosterol  (endoplasmic reticulum)
   Genes: EBP
   Evidence: PMID 10391219

37. Lathosterol Oxidase, EC 1.3.3.2
   H+ + NADPH + O2 + lathosterol => 2 H2O + NADP+ + provitamin D3  (endoplasmic reticulum)
   Genes: SC5D
   Evidence: PMID 10344195

38. 7-Dehydrocholesterol Reductase, EC 1.3.1.21
   H+ + NADPH + provitamin D3 => cholesterol + NADP+  (endoplasmic reticulum)
   Genes: DHCR7
   Evidence: PMID 15670717

39. 5Alpha-Cholest-7-En-3Beta-Ol Delta7-Delta8-Isomerase, EC 5.3.3.5
   lathosterol <=> cholestenol  (endoplasmic reticulum)
   Genes: EBP
   Evidence: PMID 12133002, 4475632, 5810070

40. C-4 Methyl Sterol Oxidase
   NAD+ + O2 + 3-keto-4-methylzymosterol => CO2 + H+ + NADH + Zymosterol Intermediate 2  (endoplasmic reticulum)
   Genes: MSMO1 or NSDHL

41. C-3 Sterol Dehydrogenase (4-Methylzymosterol), EC 5.3.3.1
   NAD+ + 4alpha-carboxy-4beta-methyl-5alpha-cholesta-8,24-dien-3beta-ol => CO2 + H+ + NADH + 3-keto-4-methylzymosterol  (endoplasmic reticulum)
   Genes: NSDHL
   Evidence: PMID 12829805

42. 4, 4-Dimethyl-5A-Cholesta-8, 24-Dien-3B-Ol:NADP+ D14-Oxidoreductase, EC 1.3.1.70
   NADP+ + 14-demethyllanosterol <=> H+ + NADPH + 4,4-dimethyl-5alpha-cholesta-8,14,24-trien-3beta-ol  (endoplasmic reticulum)
   Genes: TM7SF2
   Evidence: PMID 11969204, 7946524

43. Presqualene Diphosphate:Farnesyl-Diphosphate Farnesyltransferase, EC 2.5.1.21
   H+ + NADPH + presqualene-PP <=> NADP+ + PPi + squalene  (endoplasmic reticulum)
   Genes: FDFT1
   Evidence: PMID 10449533, 1527001, 7864626, 8509416

44. Farnesyl-Diphosphate:Farnesyl-Diphosphate Farnesyltransferase, EC 2.5.1.21
   2 farnesyl-PP <=> PPi + presqualene-PP  (endoplasmic reticulum)
   Genes: FDFT1
   Evidence: PMID 11108725, 1527001, 17180682, 7864626, 8509416

45. Delta14-Sterol Reductase, EC 1.3.1.70
   H+ + NADPH + 4,4-Dimethylcholesta-8(9),14-Dien-3Beta-Ol <=> 4,4-dimethyl-5alpha-cholesta-8-en-3-beta-ol + NADP+  (cytosol)
   Genes: TM7SF2
   Evidence: PMID 11111101

46. Hydrolysis of 1-Gamma-Linolenoyl-Cholesterol, Cholesterol-Ester (18:3, Delta 6, 9, 12), EC 3.1.1.13
   H2O + 1-Gamma-Linolenoyl-Cholesterol, Cholesterol-Ester (18:3, Delta 6, 9, 12) => cholesterol + gamma-linolenate + H+  (lysosome)
   Genes: LIPA or CEL
   Evidence: PMID 377822

47. Hydrolysis of 1-Linoleoyl-Cholesterol, Cholesterol-Ester (18:2, Delta 9, 12), EC 3.1.1.13
   H2O + 1-Linoleoyl-Cholesterol, Cholesterol-Ester (18:2, Delta 9, 12) => cholesterol + H+ + linoleate  (lysosome)
   Genes: LIPA or CEL
   Evidence: PMID 377822

48. Hydrolysis of 1-Vaccenoyl-Cholesterol, Cholesterol-Ester (18:1, Delta 11), EC 3.1.1.13
   H2O + 1-Vaccenoyl-Cholesterol, Cholesterol-Ester (18:1, Delta 11) => cholesterol + cis-vaccenic acid + H+  (lysosome)
   Genes: LIPA or CEL
   Evidence: PMID 377822

49. Hydrolysis of 1-Timnodnoyl-Cholesterol, Cholesterol-Ester (20:5, Delta 5, 8, 11, 14, 17), EC 3.1.1.13
   H2O + 1-Timnodnoyl-Cholesterol, Cholesterol-Ester (20:5, Delta 5,8,11,14,17) => cholesterol + EPA + H+  (lysosome)
   Genes: LIPA or CEL
   Evidence: PMID 377822

50. Hydrolysis of Cholesteryl Arachidonate, Cholesterol-Ester (20:4, Delta 5, 8, 11, 14), EC 3.1.1.13
   H2O + Cholesteryl Arachidonate, Cholesterol-Ester (20:4, Delta 5,8,11,14) => arachidonate + cholesterol + H+  (lysosome)
   Genes: LIPA or CEL
   Evidence: PMID 377822

51. Hydrolysis of Cholesteryl Docosahexanoate, Cholesterol-Ester (22:6, Delta 4, 7, 10, 13, 16, 19), EC 3.1.1.13
   H2O + Cholesteryl Docosahexanoate, Cholesterol-Ester (22:6, Delta 4,7,10,13,16,19) => cholesterol + DHA + H+  (lysosome)
   Genes: LIPA or CEL
   Evidence: PMID 377822

Genes: HMGCS1, MVD, GGPS1, FDPS, CYP27A1, DHCR24, AACS, HMGCL, ACAT2, HMGCR, TM7SF2, NSDHL, HSD17B4, MSMO1, DHCR7, EBP, IDI1, LSS, SC5D, MVK, PMVK, SOAT1, SQLE, FDFT1, CYP51A1, LIPA, CEL